Purine metabolism in an organism or community that the file does not name
Subsystem of SRR9205931.asm1 (Gibbons-Lab/2021_microbiome_course_data), a genome-scale metabolic model of an organism or community that the file does not name. It holds 12 reactions and 7 genes.
The model file names no subsystems; reactions are grouped by the subsystem or pathway that their identifiers have in BiGG, VMH, KEGG or MetaCyc, so a group may be only a fragment of its pathway.

1. DGTP:pyruvate 2-O-phosphotransferase, cytosol, EC 2.7.1.40
   DGDP + H+ + Phosphoenolpyruvate → DGTP + Pyruvate  (cytosol)
   Genes: k141_14_281

2. Allantoin transport in via proton symport
   Allantoin [extracellular space] + H+ [extracellular space] → Allantoin [cytosol] + H+ [cytosol]

3. ANTDR
   ATP + Reduced FMN → DATP + FMN C17H19N4O9P + H2O  (cytosol)
   Genes: k141_68_124

4. AP3S
   ADP + ATP + 4 H+ → P1,P3-Bis(5-adenosyl) triphosphate + Diphosphate  (cytosol)
   Genes: k141_68_34

5. TPHAP
   H2O + P1,P3-Bis(5-adenosyl) triphosphate → ADP + AMP + 5 H+  (cytosol)

6. ATAH_1
   Allantoate + H2O ⇌ (-)-Ureidoglycolate + Urea  (cytosol)

7. Deoxyguanosine kinase, EC 2.7.1.113, 2.7.1.145, 2.7.1.74
   ATP + Deoxyguanosine → ADP + DGMP + H+  (cytosol)
   Genes: k141_68_109

8. GDPDPKE
   ATP + GTP + 6 H+ → AMP + PppGpp  (cytosol)
   Genes: k141_16_96

9. PPGPPDPE
   H2O + PppGpp → GTP + 7 H+ + Diphosphate  (cytosol)
   Genes: k141_16_96

10. Nucleoside diphosphate kinase  ATPIDP, EC 2.7.4.6
   ATP + IDP ⇌ ADP + ITP  (cytosol)
   Genes: k141_11_27 or k141_47_49

11. RNTR2_2
   Reduced FMN + GTP → DGTP + FMN C17H19N4O9P + H2O  (cytosol)
   Genes: k141_68_124

12. DATP:pyruvate O2-phosphotransferase Purine metabolism EC:2.7.1.40
   DADP + H+ + Phosphoenolpyruvate → DATP + Pyruvate  (cytosol)
   Genes: k141_14_281